EMBL GEMs Lactobacillus equicursoris DSM 19284 JCM 14600 CIP 110162, a genome-scale metabolic model of Lactobacillus equicursoris DSM 19284 JCM 14600 CIP 110162: subsystems with one or two reactions
The model file names no subsystems; reactions are grouped by the subsystem or pathway that their identifiers have in BiGG, VMH, KEGG or MetaCyc, so a group may be only a fragment of its pathway.

Ubiquinone and other terpenoid-quinone biosynthesis
1. 2 succinyl 6 hydroxy 2 4 cyclohexadiene 1 carboxylate synthase, EC 2.2.1.9, 2.5.1.64, 4.1.1.71
   2-Oxoglutarate + H+ + Isochorismate → 2-Succinyl-6-hydroxy-2,4-cyclohexadiene-1-carboxylate + CO2 + Pyruvate  (cytosol)
   Genes: WP_008460692.1

PHAs Metabolism
1. 3 Hydroxyacyl ACPCoA Transacylase
   (R)-3-Hydroxyhexanoyl-[acyl-carrier protein] + CoA ⇌ Acyl carrier protein + (R)-Hydroxyhexanoyl-CoA  (cytosol)
2. 3R  3 Hydroxyacyl CoANADP oxidoreductase, EC 1.1.1.36
   3-Oxohexanoyl-CoA + H+ + NADPH ⇌ NADP+ + (R)-Hydroxyhexanoyl-CoA  (cytosol)

Benzoate degradation
1. 3-oxoadipyl-CoA thiolase, EC 2.3.1.174
   CoA + 3-Oxoadipyl-CoA → Acetyl-CoA + Succinyl-CoA  (cytosol)
   Genes: WP_008463292.1

Lipids
1. Acetyl CoA C acyltransferase  decanoyl CoA, EC 2.3.1.16
   Acetyl-CoA + Decanoyl CoA ⇌ 3-Oxododecanoyl-CoA + CoA  (cytosol)
2. Acyl CoA dehydrogenase  decanoyl CoA, EC 1.1.1, 1.3.99.3
   NAD+ + Decanoyl CoA ⇌ Trans-Dec-2-enoyl-CoA + H+ + NADH  (cytosol)
   Genes: WP_008461562.1

Carbohydrate Metabolism
1. Acetolactate decarboxylase, EC 4.1.1.5
   (S)-2-Acetolactate + H+ → CO2 + R Acetoin  (cytosol)
   Genes: WP_008460749.1

Fatty Acid Degradation
1. Acyl-CoA dehydrogenase (butanoyl-CoA), EC 1.3.99.2
   Crotonoyl-CoA + H+ + NADH → Butanoyl-CoA + NAD+  (cytosol)
   Genes: WP_008461562.1
2. Acyl-CoA dehydrogenase (hexanoyl-CoA), EC 1.3.1.44
   H+ + Trans-Hex-2-enoyl-CoA + NADH → Hexanoyl-CoA (n-C6:0CoA) + NAD+  (cytosol)
   Genes: WP_008461562.1

Propanoate metabolism
1. Acetyl-CoA synthase (propionate), EC 6.2.1.17
   ATP + CoA + Propionate (n-C3:0) → AMP + Propanoyl-CoA + Diphosphate  (cytosol)
2. Propionyl-CoA carboxylase, EC 6.4.1.3
   ATP + Bicarbonate + Propanoyl-CoA → ADP + H+ + (S)-Methylmalonyl-CoA + Phosphate  (cytosol)

Alternate Carbon, Butanediol Metabolism
1. Acetoin dehydrogenase
   CoA + NAD+ + R Acetoin → Acetaldehyde + Acetyl-CoA + H+ + NADH  (cytosol)

Pyruvate Met
1. Acylphosphatase (2), EC 3.6.1.7
   Acetyl phosphate + H2O → Acetate + H+ + Phosphate  (cytosol)
   Genes: WP_008461943.1

Nucleotides
1. Adenylate kinase (d form)
   DAMP + DATP ⇌ 2 DADP  (cytosol)
   Genes: WP_008460134.1

Murein Recycling
1. Murein lytic transglycosylase (murein4p4p) (periplasm)
   Two linked disacharide tetrapeptide murein units (uncrosslinked, middle of chain) → 2 N-Acetyl-D-glucosamine(anhydrous)N-Acetylmuramyl-tetrapeptide  (periplasm)
2. N-Acetyl-D-glucosamine(anhydrous)N-Acetylmuramyl-tetrapeptide amidase (periplasm)
   N-Acetyl-D-glucosamine(anhydrous)N-Acetylmuramyl-tetrapeptide + H2O → L-alanine-D-glutamate-meso-2,6-diaminoheptanedioate-D-alanine + N-Acetyl-D-glucosamine(anhydrous)N-Acetylmuramic acid  (periplasm)

Thiamine metabolism
1. 4 amino 5 hydroxymethyl 2 methylpyrimidine synthetase
   5-amino-1-(5-phospho-D-ribosyl)imidazole + 2 H+ → 4-Amino-5-hydroxymethyl-2-methylpyrimidine + Glycolaldehyde + Phosphate  (cytosol)

Purine metabolism (De novo)
1. Phosphoribosylaminoimidazole carboxylase  ATP dependent
   5-amino-1-(5-phospho-D-ribosyl)imidazole + ATP + CO2 + H2O → 5-amino-1-(5-phospho-D-ribosyl)imidazole-4-carboxylate + ADP + 2 H+ + Phosphate  (cytosol)
   Genes: WP_039943074.1 and WP_054667897.1

Methylglyoxal Metabolism
1. Methylglyoxal synthase, EC 4.2.3.3
   Dihydroxyacetone phosphate → Methylglyoxal + Phosphate  (cytosol)
   Genes: none (spontaneous)
2. Aldose reductase (methylglyoxal), EC 1.1.1.-
   H+ + Methylglyoxal + NADPH → Acetol + NADP+  (cytosol)
   Genes: WP_008459609.1 or WP_008461614.1

Starch metabolism
1. Amylose hydrolysis by alpha-1,4-amylase
   199 H2O + Amylose (n=300 repeat units, alpha-1,4-glc) → 100 D-Glucose + 100 Maltose  (extracellular space)
   Genes: WP_008459785.1

ARG transport
1. Arginine/ornithine antiporter
   Ornithine [cytosol] + L-Arginine [extracellular space] ⇌ L-Arginine [cytosol] + Ornithine [extracellular space]
   Genes: WP_008460323.1

Aromatic Compound degradation
1. 4-hydroxybenzoate--coenzyme A ligase, EC 6.2.1.27
   4-Hydroxybenzoate + ATP + CoA → AMP + Diphosphate + 4 hydroxybenoyl CoA  (cytosol)
2. Succinyl:4-hydroxybenzoate CoA transferase
   4-Hydroxybenzoate + Succinyl-CoA ⇌ Succinate + 4 hydroxybenoyl CoA  (cytosol)

Alternate Carbon and Nitrogen source, Amines and Polyamines Metabolism
1. Betaine-aldehyde dehydrogenase, EC 1.2.1.8
   Betaine aldehyde + H2O + NADP+ → Glycine betaine + 2 H+ + NADPH  (cytosol)

Nitrogen metabolism
1. Carbamate kinase, EC 2.7.2.2
   ATP + CO2 + Ammonium ⇌ ADP + Carbamoyl phosphate + 2 H+  (cytosol)
   Genes: WP_008460320.1
2. Nitrite Reductase (Menaquinole-8, periplasm)
   3 Menaquinol 8 [cytosol] + 2 H+ [periplasm] + Nitrite [periplasm] → 3 Menaquinone 8 [cytosol] + 2 H2O [periplasm] + Ammonium [periplasm]

Cellulose Metabolism
1. Celluase
   2 H2O + Cellulose (n=6 repeating units) → 3 Cellobiose  (cytosol)

Other Amino Acid Metabolism
1. Choline dehydrogenase, EC 1.1.1.1
   Choline + NAD+ → Betaine aldehyde + H+ + NADH  (cytosol)
   Genes: WP_039944408.1

Secondary transporters
1. Chorismate transport inout via proton symport
   H+ [extracellular space] + Chorismate [extracellular space] ⇌ Chorismate [cytosol] + H+ [cytosol]

Glycerolipid metabolism
1. Dihydroxyacetone kinase, EC 2.7.1.29
   ATP + Dihydroxyacetone → ADP + Dihydroxyacetone phosphate + H+  (cytosol)
   Genes: WP_008459645.1

Folate biosynthesis
1. Dihydroneopterin aldolase
   Dihydroneopterin → Glycolaldehyde + 2 Amino 4 hydroxy 6 hydroxymethyl 7 8 dihydropteridine  (cytosol)
2. Dihydropteroate synthase
   4-Aminobenzoate + 2 Amino 4 hydroxy 6 hydroxymethyl 7 8 dihydropteridine → Dihydropteroate + H2O  (cytosol)

Phenylacetyl-CoA pathway
1. 1,2-Dihydroxy-1,2-dihydrophenylacetyl-CoA Hydratase/Isomerase/Ketothiolase complex
   CoA + 2 H2O + 1,2-Dihydroxy-1,2-dihydrophenylacetyl-CoA → (3S)-3-Hydroxyadipyl-CoA + Acetyl-CoA + H+ + H2  (cytosol)

Riboflavin metabolism
1. GTP cyclohydrolase II
   GTP + 3 H2O → Formate + 2 H+ + Diphosphate + 2 5 Diamino 6 hydroxy 4 5 phosphoribosylamino pyrimidine  (cytosol)
   Genes: WP_008460880.1
2. Diaminohydroxyphosphoribosylaminopyrimidine deaminase
   H+ + H2O + 2 5 Diamino 6 hydroxy 4 5 phosphoribosylamino pyrimidine → 5-Amino-6-(5'-phosphoribosylamino)uracil + Ammonium  (cytosol)
   Genes: WP_008460876.1

Polyprenyl Metabolism
1. Decaprenyl synthase, EC 2.5.1.91
   Farnesyl diphosphate + 7 Isopentenyl diphosphate → 7 Diphosphate + All trans Decaprenyl diphosphate  (cytosol)
2. Undecaprenyl-diphosphate synthase
   Isopentenyl diphosphate + All trans Decaprenyl diphosphate → Diphosphate + Undecaprenyl diphosphate  (cytosol)
   Genes: WP_008459880.1

Fatty Acid Metabolism
1. FAS200
   3 H+ + Malonyl-CoA + 2 NADPH + Octadecanoate (n-C18:0) → CO2 + CoA + H2O + 2 NADP+ + Arachidic acid  (cytosol)

Fatty acid synthesis
1. Fatty acid biosynthesis (n-C20:0)
   3 H+ + Malonyl-[acyl-carrier protein] + 2 NADPH + Octadecanoyl-ACP (n-C18:0ACP) → Acyl carrier protein + CO2 + H2O + 2 NADP+ + Eicosanoyl-ACP (n-C20:0)  (cytosol)

Fructose and mannose metabolism
1. D Fructose 1 phosphate D glyceraldehyde 3 phosphate lyase, EC 4.1.2.13
   D-Fructose 1-phosphate ⇌ Dihydroxyacetone phosphate + D-Glyceraldehyde  (cytosol)
   Genes: WP_008462245.1
2. Mannose 1 phosphate guanylyltransferase, EC 2.7.7.13
   GTP + H+ + D-Mannose 1-phosphate → GDP-D-mannose + Diphosphate  (cytosol)
   Genes: WP_008463542.1

Glycine, serine and threonine metabolism
1. Glycine-cleavage complex, EC 1.4.4.2
   Glycine + H+ + Lipoylprotein → CO2 + S Aminomethyldihydrolipoylprotein  (cytosol)
2. 2-Oxobutanoate dehydrogenase, cytosolic
   2-Oxobutanoate + CoA + NAD+ → CO2 + NADH + Propanoyl-CoA  (cytosol)

One carbon pool by folate
1. Glycine cleavage complex, EC 2.1.2.10
   5,6,7,8-Tetrahydrofolate + S Aminomethyldihydrolipoylprotein → 5,10-Methylenetetrahydrofolate + Ammonium + Dihydrolipolprotein  (cytosol)

Glutamate metabolism
1. Glutamine synthetase, EC 6.3.1.2
   ATP + L-Glutamate + Ammonium → ADP + L-Glutamine + H+ + Phosphate  (cytosol)
   Genes: WP_008461211.1

Glyoxylate Metabolism
1. Glycerate kinase, EC 2.7.1.31
   ATP + (R)-Glycerate → 3-Phospho-D-glycerate + ADP + H+  (cytosol)
   Genes: WP_056945287.1

Glycogen Metabolism
1. Glycogen hydrolysis by samylases
   1124 H2O + Glycogen (n=1500 repeat units) (glc alpha 1,4/6 glc) → 750 D-Glucose + 375 Maltose  (extracellular space)
   Genes: WP_008459785.1

Glyoxylate and dicarboxylate metabolism
1. Glycolate oxidase, EC 1.1.3.15
   Glycolate + O2 → Glyoxylate + Hydrogen peroxide  (cytosol)
   Genes: WP_008460553.1
2. Serine-glyoxilate aminotransferase, EC 2.6.1.45
   Glyoxylate + L-Serine ⇌ Glycine + Hydroxypyruvate  (cytosol)

Glycine, serine, alanine, and threonine metabolism
1. HSDx, EC 1.1.1.3
   L-Homoserine + NAD+ ⇌ L-Aspartate 4-semialdehyde + H+ + NADH  (cytosol)
   Genes: WP_008459867.1

Nicotinate and nicotinamide metabolism
1. NAPRTase, EC 2.4.2.11
   H+ + Nicotinate + 5-Phospho-alpha-D-ribose 1-diphosphate → Nicotinate D-ribonucleotide + Diphosphate  (cytosol)
   Genes: WP_009557973.1

Purine metabolism
1. Nucleoside diphosphate kinase  ATPIDP, EC 2.7.4.6
   ATP + IDP → ADP + ITP  (cytosol)

Biomass and maintenance functions
1. Nucleoside-triphosphatase (ATP), EC 3.6.4.9
   ATP + H2O → ADP + H+ + Phosphate  (cytosol)
   Genes: WP_008459814.1 or WP_008459906.1 or WP_008462667.1
2. ATP maintenance requirement, EC 3.6.1.15, 3.6.1.3, 3.6.1.5
   ATP + H2O → ADP + H+ + Phosphate  (cytosol)
   Genes: none (spontaneous)

Aromatic Acid Breakdown
1. Phenylacetic acid transport via outer membrane porin
   Phenylacetic acid [extracellular space] ⇌ Phenylacetic acid [periplasm]
   Genes: WP_008461908.1

Sulfur metabolism
1. PAPSSH, EC 3.6.2.2
   H2O + 3'-Phosphoadenylyl sulfate → 2 H+ + Adenosine 3',5'-bisphosphate + Sulfate  (cytosol)

Gluconeogenesis
1. Pyruvate dehydrogenase (lipoamide), EC 1.2.4.1
   H+ + Pyruvate + Lipoamide → CO2 + S-Acetyldihydrolipoamide  (cytosol)
   Genes: WP_039943636.1
2. Pyruvate dehydrogenase (dihydrolipoamide) reversible, EC 2.3.1.12
   CoA + S-Acetyldihydrolipoamide ⇌ Acetyl-CoA + Dihydrolipoamide  (cytosol)

TCA cycle
1. Pyruvate dehydrogenase (dihydrolipoamide dehydrogenase) reversible, EC 1.8.1.4
   NAD+ + Dihydrolipoamide → H+ + NADH + Lipoamide  (cytosol)
   Genes: WP_039943636.1

Phenylalanine metabolism
1. Phenylacetyl-CoA oxygenase/reductase
   H2 + O2 + Phenylacetyl-CoA → 1,2-Dihydroxy-1,2-dihydrophenylacetyl-CoA  (cytosol)

Amino Acid Metabolism
1. Pyridoxal-5-phosphate synthase
   Glyceraldehyde 3-phosphate + L-Glutamine + Alpha-D-Ribose 5-phosphate → L-Glutamate + H+ + 3 H2O + Phosphate + Pyridoxal 5'-phosphate  (cytosol)

Respiration
1. Polyphosphate kinase
   ATP + Diphosphate → ADP + Inorganic triphosphate  (cytosol)
   Genes: WP_008460917.1

Vitamins and Cofactor Biosynthesis
1. Phosphopantothenate-cysteine ligase, EC 6.3.2.5
   D-4'-Phosphopantothenate + CTP + L-Cysteine → N-((R)-4-Phosphopantothenoyl)-L-cysteine + CDP + H+ + Phosphate  (cytosol)
   Genes: WP_008461383.1

Histidine metabolism
1. Phosphoribosylpyrophosphate synthetase, EC 2.7.6.1
   ATP + Alpha-D-Ribose 5-phosphate ⇌ AMP + H+ + 5-Phospho-alpha-D-ribose 1-diphosphate  (cytosol)
   Genes: WP_008461427.1

Raffinose Metabolism
1. Raffinose hydrolyzing enzyme, EC 3.2.1.26
   H2O + Raffinose → D-Fructose + Melibiose  (cytosol)
   Genes: WP_008460761.1

Oxidoreduction of electron transfer metabolites
1. Succinyl-coA reductase (NADPH), EC 1.2.1.76
   H+ + NADPH + Succinyl-CoA ⇌ CoA + NADP+ + Succinic semialdehyde  (cytosol)

Lipopolysaccharide biosynthesis
1. DTDP-4-dehydrorhamnose reductase, EC 1.1.1.133
   DTDP-L-rhamnose + NADP+ ⇌ DTDP-4-dehydro-6-deoxy-L-mannose + H+ + NADPH  (cytosol)
   Genes: WP_008461905.1

Tryptophan metabolism
1. Tryptophan transaminase, EC 2.6.1.27
   2-Oxoglutarate + L-Tryptophan ⇌ L-Glutamate + Indolepyruvate  (cytosol)
   Genes: WP_008461391.1

Aminosugar metabolism
1. UDP-N-acetyl-D-glucosamine 2-epimerase (Hydrolysis), EC 5.1.3.7
   H2O + UDP-N-acetyl-D-glucosamine → N-Acetyl-D-mannosamine + H+ + UDP  (cytosol)
   Genes: WP_054668090.1